TCA Cycle in Nitrosomonas europaea
Subsystem of iGC535_Benzene (abzuniga22/gem3), a genome-scale metabolic model of Nitrosomonas europaea. It holds 5 reactions and 5 genes.

1. Fumarase (FUM), EC 4.2.1.2
   Fumarate + H2O ⇌ L-Malate  (cytosol)
   Genes: ALW85_RS11935

2. Malate dehydrogenase (MDH), EC 1.1.1.299, 1.1.1.37
   L-Malate + NAD+ ⇌ H+ + NADH + Oxaloacetate  (cytosol)
   Genes: ALW85_RS04035

3. Citrate synthase (CS), EC 2.3.3.1, 2.3.3.16, 2.3.3.3
   Acetyl-CoA + H2O + Oxaloacetate → Citrate + CoA + H+  (cytosol)
   Genes: ALW85_RS12370

4. Aconitate hydratase (ACONT), EC 4.2.1.3
   Citrate ⇌ Isocitrate  (cytosol)
   Genes: ALW85_RS05225

5. Citrate lyase (CITL), EC 4.1.3.6
   Citrate → Acetate + Oxaloacetate  (cytosol)
   Genes: ALW85_RS09430

Genes: ALW85_RS05225, ALW85_RS09430, ALW85_RS12370, ALW85_RS11935, ALW85_RS04035